One subsystem of AGORA2 Desulfovibrio sp 6 1 46AFAA, a genome-scale metabolic model of Desulfovibrio sp 6 1 46AFAA, version 2.01: 18 reactions and 2 genes.

reaction | equation | compartment | EC | gene rule | PMID
Hydrolysis of L-alanyl-L-aspartate | L-alanyl-L-aspartate + H2O ⇌ L-alanine + L-aspartate | cytosol | 3.4.11.23 | HMPREF1022_RS04045 or HMPREF1022_RS07110 | -
Hydrolysis of L-alanyl-L-glutamine | L-alanyl-L-glutamine + H2O ⇌ L-alanine + L-glutamine | cytosol | 3.4.11.23 | HMPREF1022_RS04045 or HMPREF1022_RS07110 | -
Hydrolysis of L-alanyl-L-glutamate | L-alanyl-L-glutamate + H2O ⇌ L-alanine + L-glutamate | cytosol | 3.4.11.23 | HMPREF1022_RS04045 or HMPREF1022_RS07110 | -
Hydrolysis of L-alanylglycine | L-alanylglycine + H2O ⇌ L-alanine + Glycine | cytosol | 3.4.11.23 | HMPREF1022_RS04045 or HMPREF1022_RS07110 | -
Hydrolysis of L-alanyl-L-histidine | L-alanyl-L-histidine + H2O ⇌ L-alanine + L-histidine | cytosol | 3.4.11.23 | HMPREF1022_RS04045 or HMPREF1022_RS07110 | -
Hydrolysis of L-alanyl-L-leucine | L-alanyl-L-leucine + H2O ⇌ L-alanine + L-leucine | cytosol | 3.4.11.23 | HMPREF1022_RS04045 or HMPREF1022_RS07110 | -
Hydrolysis of L-alanyl-L-threonine | L-alanyl-L-threonine + H2O ⇌ L-alanine + L-threonine | cytosol | 3.4.11.23 | HMPREF1022_RS04045 or HMPREF1022_RS07110 | -
Hydrolysis of L-methionyl-L-alanine | H2O + L-methionyl-L-alanine ⇌ L-alanine + L-methionine | cytosol | 3.4.11.23 | HMPREF1022_RS04045 or HMPREF1022_RS07110 | -
Hydrolysis of Glycyl-L-methionine | Glycyl-L-methionine + H2O ⇌ Glycine + L-methionine | cytosol | 3.4.11.23 | HMPREF1022_RS04045 or HMPREF1022_RS07110 | -
Hydrolysis of Glycyl-L-asparagine | Glycyl-L-asparagine + H2O ⇌ L-asparagine + Glycine | cytosol | 3.4.11.23 | HMPREF1022_RS04045 or HMPREF1022_RS07110 | -
Hydrolysis of Glycyl-L-aspartate | Glycyl-L-aspartate + H2O ⇌ L-aspartate + Glycine | cytosol | 3.4.11.23 | HMPREF1022_RS04045 or HMPREF1022_RS07110 | -
Hydrolysis of Glycyl-L-glutamine | Glycyl-L-glutamine + H2O ⇌ L-glutamine + Glycine | cytosol | 3.4.11.23 | HMPREF1022_RS04045 or HMPREF1022_RS07110 | -
Hydrolysis of Glycyl-L-glutamate | Glycyl-L-glutamate + H2O ⇌ L-glutamate + Glycine | cytosol | 3.4.11.23 | HMPREF1022_RS04045 or HMPREF1022_RS07110 | -
Hydrolysis of Glycylleucine | Glycylleucine + H2O ⇌ Glycine + L-leucine | cytosol | 3.4.11.2 | HMPREF1022_RS04045 or HMPREF1022_RS07110 | -
Hydrolysis of Glycylphenylalanine | Glycylphenylalanine + H2O ⇌ Glycine + L-phenylalanine | cytosol | 3.4.11.2 | HMPREF1022_RS04045 or HMPREF1022_RS07110 | -
Hydrolysis of Prolylglycine | Glycylproline + H2O ⇌ Glycine + L-proline | cytosol | 3.4.13.18 | HMPREF1022_RS04045 or HMPREF1022_RS07110 | -
Hydrolysis of Glycyl-L-tyrosine | Glycyl-L-tyrosine + H2O ⇌ Glycine + L-tyrosine | cytosol | 3.4.11.23 | HMPREF1022_RS04045 or HMPREF1022_RS07110 | -
Gly-Cys aminopeptidase | Gly-Cys + H2O → L-cysteine + Glycine | cytosol | - | HMPREF1022_RS04045 or HMPREF1022_RS07110 | -

Subsystem: Peptide metabolism